Histidine Biosynthesis in Methylobacillus flagellatus KT
Subsystem of Methylobacillus_flagellatus_KT_SEED_model (yw595/SEED), a genome-scale metabolic model of Methylobacillus flagellatus KT. It holds 9 reactions and 11 genes.

1. 5-Amino-2-oxopentanoate:2-oxoglutarate aminotransferase (rxn02320), EC 2.6.1.9
   2-Oxoglutarate + L-histidinol-phosphate ⇌ L-Glutamate + imidazole acetol-phosphate  (cytosol)
   Genes: peg.1708 and peg.251

2. L-Histidinol-phosphate phosphohydrolase (rxn02160), EC 3.1.3.15
   H2O + L-histidinol-phosphate → Phosphate + H+ + L-Histidinol  (cytosol)
   Genes: peg.645

3. L-Histidinol:NAD+ oxidoreductase (rxn02159), EC 1.1.1.23
   NAD + L-Histidinol ⇌ NADH + H+ + L-Histidinal  (cytosol)
   Genes: peg.250

4. L-Histidinal:NAD+ oxidoreductase (rxn00863), EC 1.1.1.23
   H2O + NAD + L-Histidinal ⇌ NADH + 2 H+ + L-Histidine  (cytosol)
   Genes: peg.250

5. 1-(5-Phospho-D-ribosyl)-ATP:pyrophosphate phosphoribosyl-transferase (rxn00789), EC 2.4.2.17
   ATP + PRPP → PPi + Phosphoribosyl-ATP  (cytosol)
   Genes: peg.1608 and peg.249

6. Phosphoribosyl-ATP pyrophosphohydrolase (rxn02834), EC 3.6.1.31
   H2O + Phosphoribosyl-ATP → PPi + Phosphoribosyl-AMP  (cytosol)
   Genes: peg.257 and peg.258

7. 1-(5-phospho-D-ribosyl)-AMP 1,6-hydrolase (rxn02835), EC 3.5.4.19
   H2O + Phosphoribosyl-AMP ⇌ phosphoribosylformiminoaicar-phosphate  (cytosol)
   Genes: peg.257 and peg.258

8. Imidazole-glycerol-3-phosphate synthase (rxn03135), EC 2.4.2.-, 4.1.3.-, 4.3.2.10
   L-Glutamine + phosphoribulosylformimino-AICAR-phosphate → L-Glutamate + H+ + D-erythro-imidazol-glycerol-phosphate + AICAR  (cytosol)
   Genes: peg.254 and peg.256

9. D-erythro-1-(Imidazol-4-yl)glycerol 3-phosphate hydro-lyase (rxn02473), EC 4.2.1.19
   D-erythro-imidazol-glycerol-phosphate → H2O + imidazole acetol-phosphate  (cytosol)
   Genes: peg.253

Genes: peg.1708, peg.251, peg.645, peg.250, peg.1608, peg.249, peg.257, peg.258, peg.253, peg.254, peg.256